Pathway: Microbial metabolism in diverse environments - Plantactinospora sp. KBS50 (part 2 of 2)
KEGG pathway plk01120
Organism: Plantactinospora sp. KBS50 (Prokaryotes > Bacteria > Actinomycetota > Plantactinospora)
Derived from the reference map by orthology, which does not show that the pathway is active here.

[Further reactions]
Pyruvate <=> Acetyl-CoA. Acetyl-CoA + Formate <=> CoA + Pyruvate (R00212, EC 2.3.1.54). Catalysed by formate C-acetyltransferase: pflB (CIK06_15695).
Succinate semialdehyde <=> Succinate. Succinate semialdehyde + NAD+ + H2O <=> Succinate + NADH + H+ (R00713, EC 1.2.1.16). Catalysed by succinate-semialdehyde dehydrogenase / glutarate-semialdehyde dehydrogenase: CIK06_10685, CIK06_16800.
Succinate semialdehyde <=> Succinate. Succinate semialdehyde + NADP+ + H2O <=> Succinate + NADPH + H+ (R00714, EC 1.2.1.16, 1.2.1.79). Catalysed by succinate-semialdehyde dehydrogenase / glutarate-semialdehyde dehydrogenase: CIK06_10685, CIK06_16800.
(S)-3-Hydroxybutanoyl-CoA <=> Acetoacetyl-CoA. (S)-3-Hydroxybutanoyl-CoA + NADP+ <=> Acetoacetyl-CoA + NADPH + H+ (R01976, EC 1.1.1.157). Catalysed by 3-hydroxybutyryl-CoA dehydrogenase: CIK06_01060, CIK06_23160, CIK06_23210.
L-Glutamate <=> L-Glutamine. 2 L-Glutamate + NADP+ <=> L-Glutamine + 2-Oxoglutarate + NADPH + H+ (R00114, EC 1.4.1.13). Catalysed by glutamate synthase (NADPH) large chain: CIK06_20100; glutamate synthase (NADPH) small chain: gltD.
2-Oxoglutarate <=> Succinyl-CoA. 2-Oxoglutarate + CoA + NAD+ <=> Succinyl-CoA + CO2 + NADH + H+ (R08549, EC 1.2.1.105). Catalysed by multifunctional 2-oxoglutarate metabolism enzyme: CIK06_23960.
4-Aminobutanoate <=> Succinate semialdehyde. 4-Aminobutanoate + 2-Oxoglutarate <=> Succinate semialdehyde + L-Glutamate (R01648, EC 2.6.1.19). Catalysed by 4-aminobutyrate aminotransferase: CIK06_17935.
L-Glutamate <=> L-Glutamyl-tRNA(Glu). tRNA(Glu) + L-Glutamate + ATP <=> L-Glutamyl-tRNA(Glu) + Diphosphate + AMP (R05578, EC 6.1.1.17). Catalysed by glutamyl-tRNA synthetase: CIK06_21310.
L-Glutamyl-tRNA(Glu) <=> (S)-4-Amino-5-oxopentanoate. L-Glutamyl-tRNA(Glu) + NADPH + H+ <=> (S)-4-Amino-5-oxopentanoate + tRNA(Glu) + NADP+ (R04109, EC 1.2.1.70). Catalysed by glutamyl-tRNA reductase: CIK06_26060.
(S)-4-Amino-5-oxopentanoate <=> 5-Aminolevulinate. 5-Aminolevulinate <=> (S)-4-Amino-5-oxopentanoate (R02272, EC 5.4.3.8). Catalysed by glutamate-1-semialdehyde 2,1-aminomutase: hemL (CIK06_01770).
5-Aminolevulinate <=> Porphobilinogen. 2 5-Aminolevulinate <=> Porphobilinogen + 2 H2O (R00036, EC 4.2.1.24). Catalysed by porphobilinogen synthase: CIK06_26045.
Porphobilinogen <=> Hydroxymethylbilane. 4 Porphobilinogen + H2O <=> Hydroxymethylbilane + 4 Ammonia (R00084, EC 2.5.1.61). Catalysed by hydroxymethylbilane synthase: CIK06_26055.
Hydroxymethylbilane <=> Uroporphyrinogen III. Hydroxymethylbilane <=> Uroporphyrinogen III + H2O (R03165, EC 4.2.1.75). Catalysed by uroporphyrinogen-III synthase: CIK06_15175; uroporphyrinogen III methyltransferase / synthase: CIK06_26050.
Uroporphyrinogen III <=> Precorrin 2. 2 S-Adenosyl-L-methionine + Uroporphyrinogen III <=> 2 S-Adenosyl-L-homocysteine + Precorrin 2 (R03194, EC 2.1.1.107). Catalysed by uroporphyrin-III C-methyltransferase / precorrin-2 dehydrogenase / sirohydrochlorin ferrochelatase: cobA (CIK06_22505); uroporphyrinogen III methyltransferase / synthase: CIK06_26050.
Precorrin 2 <=> Sirohydrochlorin. Precorrin 2 + NAD+ <=> Sirohydrochlorin + NADH + H+ (R03947, EC 1.3.1.76). Catalysed by uroporphyrin-III C-methyltransferase / precorrin-2 dehydrogenase / sirohydrochlorin ferrochelatase: cobA.
Isocitrate <=> Glyoxylate. Isocitrate <=> Succinate + Glyoxylate (R00479, EC 4.1.3.1). Catalysed by isocitrate/methylisocitrate lyase: CIK06_27940.
3-Phospho-D-glycerate <=> 3-Phosphonooxypyruvate. 3-Phospho-D-glycerate + NAD+ <=> 3-Phosphonooxypyruvate + NADH + H+ (R01513, EC 1.1.1.95). Catalysed by D-3-phosphoglycerate dehydrogenase / 2-oxoglutarate reductase: CIK06_06765, CIK06_17530.
D-Fructose 6-phosphate <=> D-Erythrose 4-phosphate. D-Fructose 6-phosphate + Orthophosphate <=> Acetyl phosphate + D-Erythrose 4-phosphate + H2O (R00761, EC 4.1.2.22). Catalysed by xylulose-5-phosphate/fructose-6-phosphate phosphoketolase: CIK06_09715.
D-Fructose 6-phosphate <=> D-Fructose 1,6-bisphosphate. Diphosphate + D-Fructose 6-phosphate <=> Orthophosphate + D-Fructose 1,6-bisphosphate (R00764, EC 2.7.1.90). Catalysed by ATP-dependent phosphofructokinase / diphosphate-dependent phosphofructokinase: CIK06_20625, CIK06_25685.
D-Ribose 5-phosphate <=> 5-Phospho-alpha-D-ribose 1-diphosphate. ATP + D-Ribose 5-phosphate <=> AMP + 5-Phospho-alpha-D-ribose 1-diphosphate (R01049, EC 2.7.6.1). Catalysed by ribose-phosphate pyrophosphokinase: CIK06_03670, CIK06_24175.
L-Lysine <=> N6-Hydroxy-L-lysine. L-Lysine + Oxygen + NADPH + H+ <=> N6-Hydroxy-L-lysine + NADP+ + H2O (R00448, EC 1.14.13.59). Catalysed by lysine N6-hydroxylase: CIK06_17640.
L-Serine <=> O-Acetyl-L-serine. L-Serine + Acetyl-CoA <=> O-Acetyl-L-serine + CoA (R00586, EC 2.3.1.30). Catalysed by serine O-acetyltransferase: CIK06_09665.
Hydrogen sulfide + O-Acetyl-L-serine <=> Acetate + L-Cysteine. O-Acetyl-L-serine + Hydrogen sulfide <=> L-Cysteine + Acetate (R00897, EC 2.5.1.47). Catalysed by cysteine synthase: CIK06_01855, CIK06_23505.
L-Serine <=> 5,10-Methylenetetrahydromethanopterin. L-Serine + 5,6,7,8-Tetrahydromethanopterin <=> 5,10-Methylenetetrahydromethanopterin + Glycine + H2O (R09099, EC 2.1.2.1). Catalysed by glycine hydroxymethyltransferase: glyA.
2-Phospho-D-glycerate <=> 3-Phospho-D-glycerate (R01518, EC 5.4.2.11). Catalysed by 2,3-bisphosphoglycerate-dependent phosphoglycerate mutase: CIK06_10535, CIK06_26180.
alpha-D-Glucose 6-phosphate <=> beta-D-Fructose 6-phosphate (R02740, EC 5.3.1.9). Catalysed by glucose-6-phosphate isomerase: CIK06_10110, CIK06_19700; glucose/mannose-6-phosphate isomerase: CIK06_05250.
Maleylpyruvate <=> 3-Fumarylpyruvate (R03868, EC 5.2.1.4). Catalysed by maleylpyruvate isomerase: CIK06_19855.
3-Fumarylpyruvate <=> Fumarate + Pyruvate. 3-Fumarylpyruvate + H2O <=> Fumarate + Pyruvate (R01085, EC 3.7.1.5). Catalysed by acylpyruvate hydrolase: CIK06_17610.
4-Hydroxybenzoate <=> Phenol. 4-Hydroxybenzoate <=> Phenol + CO2 (R01238, EC 4.1.1.61). Catalysed by flavin prenyltransferase: CIK06_01840.
3,4-Dihydroxybenzoate <=> 3-Carboxy-cis,cis-muconate. 3,4-Dihydroxybenzoate + Oxygen <=> 3-Carboxy-cis,cis-muconate (R01631, EC 1.13.11.3). Catalysed by protocatechuate 3,4-dioxygenase, beta subunit: pcaH (CIK06_13340).
Formate <=> CO2. Formate + NAD+ <=> H+ + CO2 + NADH (R00519, EC 1.17.1.9). Catalysed by formate dehydrogenase major subunit: CIK06_14550; formate dehydrogenase iron-sulfur subunit: CIK06_14540.
4-Hydroxybenzoate <=> 3,4-Dihydroxybenzoate. 4-Hydroxybenzoate + Oxygen + NADPH + H+ <=> 3,4-Dihydroxybenzoate + NADP+ + H2O (R01298, EC 1.14.13.2). Catalysed by p-hydroxybenzoate 3-monooxygenase: CIK06_13290.
3-Hydroxybenzaldehyde <=> 3-Hydroxybenzoate. 3-Hydroxybenzaldehyde + NAD+ + H2O <=> 3-Hydroxybenzoate + NADH + H+ (R07667, EC 1.2.1.28). Catalysed by benzaldehyde dehydrogenase (NAD): CIK06_13300.
4-Hydroxybenzaldehyde <=> 4-Hydroxybenzoate. 4-Hydroxybenzaldehyde + NAD+ + H2O <=> 4-Hydroxybenzoate + NADH + H+ (R01293, EC 1.2.1.28). Catalysed by benzaldehyde dehydrogenase (NAD): CIK06_13300.
D-Gluconic acid <=> 6-Phospho-D-gluconate. ATP + D-Gluconic acid <=> ADP + 6-Phospho-D-gluconate (R01737, EC 2.7.1.12). Catalysed by gluconokinase: CIK06_19025.
D-Gluconic acid <=> 2-Keto-D-gluconic acid. D-Gluconic acid + FAD <=> 2-Keto-D-gluconic acid + FADH2 (R01741, EC 1.1.99.3). Catalysed by gluconate 2-dehydrogenase gamma chain: CIK06_25895.
L-Aspartate 4-semialdehyde <=> (2S,4S)-4-Hydroxy-2,3,4,5-tetrahydrodipicolinate. L-Aspartate 4-semialdehyde + Pyruvate <=> (2S,4S)-4-Hydroxy-2,3,4,5-tetrahydrodipicolinate + H2O (R10147, EC 4.3.3.7). Catalysed by 4-hydroxy-tetrahydrodipicolinate synthase: CIK06_06720, dapA (CIK06_07635).
3-Oxopimeloyl-CoA <=> Glutaryl-CoA. 3-Oxopimeloyl-CoA + CoA <=> Glutaryl-CoA + Acetyl-CoA (R05586, EC 2.3.1.16). Catalysed by acetyl-CoA acyltransferase: CIK06_08300, CIK06_28400.
Dimethylamine <=> Methylamine. Dimethylamine + H2O + Electron-transferring flavoprotein <=> Methylamine + Formaldehyde + Reduced electron-transferring flavoprotein (R01588, EC 1.5.8.1). Catalysed by dimethylamine/trimethylamine dehydrogenase: CIK06_05545.
Trimethylamine <=> Dimethylamine. Trimethylamine + H2O + Electron-transferring flavoprotein <=> Dimethylamine + Formaldehyde + Reduced electron-transferring flavoprotein (R02511, EC 1.5.8.2). Catalysed by dimethylamine/trimethylamine dehydrogenase: CIK06_05545.
Xanthine <=> Urate. Xanthine + NAD+ + H2O <=> Urate + NADH + H+ (R02103, EC 1.17.1.4). Catalysed by xanthine dehydrogenase YagR molybdenum-binding subunit: CIK06_23640; xanthine dehydrogenase YagS FAD-binding subunit: CIK06_23645; xanthine dehydrogenase YagT iron-sulfur-binding subunit: CIK06_23650.
(S)-Allantoin <=> Allantoate. (S)-Allantoin + H2O <=> Allantoate (R02425, EC 3.5.2.5). Catalysed by allantoinase: CIK06_24220.
Urea <=> HCO3- + Ammonia. Urea + 2 H2O <=> HCO3- + 2 Ammonia (R13420, EC 3.5.1.5). Catalysed by urease subunit alpha: CIK06_12625; urease subunit beta: CIK06_12620; urease subunit gamma: CIK06_12615.
Ammonia <=> L-Glutamine. ATP + L-Glutamate + Ammonia <=> ADP + Orthophosphate + L-Glutamine (R00253, EC 6.3.1.2). Catalysed by glutamine synthetase: CIK06_07435, glnA (CIK06_21005), glnA (CIK06_21035).
Acrylic acid <=> Propenoyl-CoA. Acetyl-CoA + Acrylic acid <=> Acetate + Propenoyl-CoA (R05509, EC 2.8.3.12). Catalysed by glutaconate CoA-transferase, subunit A: CIK06_13330, CIK06_16850, CIK06_16860; glutaconate CoA-transferase, subunit B: CIK06_13335, CIK06_16855, CIK06_16865.
Acrylic acid <=> Acrylamide. Acrylic acid + Ammonia <=> Acrylamide + H2O (R05551, EC 3.5.1.4). Catalysed by amidase: CIK06_05050, CIK06_13250.
3'-Phosphoadenylyl sulfate <=> Adenylyl sulfate. 3'-Phosphoadenylyl sulfate + H2O <=> Adenylyl sulfate + Orthophosphate (R00508, EC 3.1.3.7). Catalysed by 3'(2'), 5'-bisphosphate nucleotidase: CIK06_03690, CIK06_09520; bifunctional oligoribonuclease and PAP phosphatase NrnA: CIK06_07530.
O-Succinyl-L-homoserine + Hydrogen sulfide <=> L-Homocysteine + Succinate (R01288, EC 2.5.1.48, 2.5.1.-). Catalysed by cystathionine gamma-synthase: CIK06_05045; O-succinylhomoserine sulfhydrylase: CIK06_08760.
Thiosulfate <=> Sulfite. Thiosulfate + Cyanide ion <=> Sulfite + Thiocyanate (R01931, EC 2.8.1.1). Catalysed by thiosulfate/3-mercaptopyruvate sulfurtransferase: CIK06_00315, CIK06_08025, CIK06_26410.
D-Glucose 1-phosphate <=> UDP-glucose. UTP + D-Glucose 1-phosphate <=> Diphosphate + UDP-glucose (R00289, EC 2.7.7.9). Catalysed by UTP--glucose-1-phosphate uridylyltransferase: CIK06_03205.
UDP-glucose <=> UDP-glucuronate. UDP-glucose + H2O + 2 NAD+ <=> UDP-glucuronate + 2 NADH + 2 H+ (R00286, EC 1.1.1.22). Catalysed by UDPglucose 6-dehydrogenase: CIK06_05135, CIK06_28125.
(R)-Lactate <=> Pyruvate. (R)-Lactate + NAD+ <=> Pyruvate + NADH + H+ (R00704, EC 1.1.1.28). Catalysed by D-lactate dehydrogenase: CIK06_09275.
Ethanol <=> Acetaldehyde. Ethanol + NAD+ <=> Acetaldehyde + NADH + H+ (R00754, EC 1.1.1.1). Catalysed by alcohol dehydrogenase, propanol-preferring: CIK06_09590.
D-Fructose 1-phosphate <=> Glycerone phosphate. D-Fructose 1-phosphate <=> Glycerone phosphate + D-Glyceraldehyde (R02568, EC 4.1.2.13). Catalysed by fructose-bisphosphate aldolase, class II: CIK06_00795.
alpha-D-Glucose <=> beta-D-Glucose (R01602, EC 5.1.3.3). Catalysed by aldose 1-epimerase: CIK06_02765.
beta-D-Glucose <=> beta-D-Glucose 6-phosphate. ATP + beta-D-Glucose <=> ADP + beta-D-Glucose 6-phosphate (R01600, EC 2.7.1.2). Catalysed by glucokinase: CIK06_06940, CIK06_20675, CIK06_26675.
beta-D-Glucose <=> beta-D-Glucose 6-phosphate. Polyphosphate + beta-D-Glucose <=> Polyphosphate + beta-D-Glucose 6-phosphate (R02187, EC 2.7.1.63). Catalysed by polyphosphate glucokinase: CIK06_25245.
alpha-D-Glucose <=> alpha-D-Glucose 6-phosphate. ATP + alpha-D-Glucose <=> ADP + alpha-D-Glucose 6-phosphate (R01786, EC 2.7.1.2). Catalysed by glucokinase: CIK06_06940, CIK06_20675, CIK06_26675.
alpha-D-Glucose <=> alpha-D-Glucose 6-phosphate. Polyphosphate + alpha-D-Glucose <=> Polyphosphate + alpha-D-Glucose 6-phosphate (R02189, EC 2.7.1.63). Catalysed by polyphosphate glucokinase: CIK06_25245.
D-Glucose 1-phosphate <=> alpha-D-Glucose 6-phosphate (R00959, EC 5.4.2.2). Catalysed by phosphoglucomutase: CIK06_10315.
Butanal <=> Butanoyl-CoA. Butanal + CoA + NAD+ <=> Butanoyl-CoA + NADH + H+ (R01172, EC 1.2.1.10). Catalysed by acetaldehyde dehydrogenase: CIK06_08085, CIK06_17420, CIK06_22410.
Cholesterol <=> Cholest-4-en-3-one. Cholesterol + Oxygen <=> Cholest-4-en-3-one + Hydrogen peroxide (R01459, EC 1.1.3.6). Catalysed by cholesterol oxidase: CIK06_04570.
D-Glucuronate <=> D-Fructuronate (R01482, EC 5.3.1.12). Catalysed by glucuronate isomerase: CIK06_15395.
Pyridoxine <=> Pyridoxal. Pyridoxine + NADP+ <=> Pyridoxal + NADPH + H+ (R01708, EC 1.1.1.65). Catalysed by pyridoxine 4-dehydrogenase: CIK06_19105.
Pyridoxamine <=> Pyridoxal. Pyridoxamine + H2O + Oxygen <=> Pyridoxal + Ammonia + Hydrogen peroxide (R01710, EC 1.4.3.5). Catalysed by pyridoxamine 5'-phosphate oxidase: pdxH (CIK06_02755), pdxH (CIK06_05555).
Pyridoxine <=> Pyridoxal. Pyridoxine + Oxygen <=> Pyridoxal + Hydrogen peroxide (R01711, EC 1.4.3.5). Catalysed by pyridoxamine 5'-phosphate oxidase: pdxH.
L-Homoserine <=> O-Phospho-L-homoserine. ATP + L-Homoserine <=> ADP + O-Phospho-L-homoserine (R01771, EC 2.7.1.39). Catalysed by homoserine kinase: CIK06_23330.
O-Phospho-L-homoserine <=> L-Threonine. O-Phospho-L-homoserine + H2O <=> L-Threonine + Orthophosphate (R01466, EC 4.2.3.1). Catalysed by threonine synthase: CIK06_23345, CIK06_26585.
L-Threonine <=> Glycine. L-Threonine <=> Glycine + Acetaldehyde (R00751, EC 4.1.2.48). Catalysed by threonine aldolase: CIK06_20590.
L-Homoserine <=> L-Aspartate 4-semialdehyde. L-Homoserine + NAD+ <=> L-Aspartate 4-semialdehyde + NADH + H+ (R01773, EC 1.1.1.3). Catalysed by homoserine dehydrogenase: CIK06_23350.
L-Homoserine <=> L-Aspartate 4-semialdehyde. L-Homoserine + NADP+ <=> L-Aspartate 4-semialdehyde + NADPH + H+ (R01775, EC 1.1.1.3). Catalysed by homoserine dehydrogenase: CIK06_23350.
Pectate <=> 4-(4-Deoxy-alpha-D-gluc-4-enuronosyl)-D-galacturonate. Pectate <=> 4-(4-Deoxy-alpha-D-gluc-4-enuronosyl)-D-galacturonate + Pectate (R02361, EC 4.2.2.2). Catalysed by pectate lyase: CIK06_07910, CIK06_15410, CIK06_15415, CIK06_24660.
N-Succinyl-LL-2,6-diaminoheptanedioate <=> LL-2,6-Diaminoheptanedioate. N-Succinyl-LL-2,6-diaminoheptanedioate + H2O <=> Succinate + LL-2,6-Diaminoheptanedioate (R02734, EC 3.5.1.18). Catalysed by succinyl-diaminopimelate desuccinylase: CIK06_24485.
LL-2,6-Diaminoheptanedioate <=> meso-2,6-Diaminoheptanedioate (R02735, EC 5.1.1.7). Catalysed by diaminopimelate epimerase: CIK06_07930.
meso-2,6-Diaminoheptanedioate <=> L-Lysine. meso-2,6-Diaminoheptanedioate <=> L-Lysine + CO2 (R00451, EC 4.1.1.20). Catalysed by diaminopimelate decarboxylase: lysA (CIK06_23355), CIK06_27825.
2-Carboxy-2,5-dihydro-5-oxofuran-2-acetate <=> 2-Oxo-2,3-dihydrofuran-5-acetate. 2-Carboxy-2,5-dihydro-5-oxofuran-2-acetate <=> 2-Oxo-2,3-dihydrofuran-5-acetate + CO2 (R03470, EC 4.1.1.44). Catalysed by 4-carboxymuconolactone decarboxylase: pcaC (CIK06_13355).
D-Allose 6-phosphate <=> D-Allulose 6-phosphate (R09030, EC 5.3.1.6). Catalysed by ribose 5-phosphate isomerase B: CIK06_22355.
7-Methyl-3-oxo-6-octenoyl-CoA <=> 5-Methylhex-4-enoyl-CoA + Acetyl-CoA. 7-Methyl-3-oxo-6-octenoyl-CoA + CoA <=> 5-Methylhex-4-enoyl-CoA + Acetyl-CoA (R08091, EC 2.3.1.16). Catalysed by acetyl-CoA acyltransferase: CIK06_08300, CIK06_28400.
(2E)-5-Methylhexa-2,4-dienoyl-CoA <=> 3-Hydroxy-5-methylhex-4-enoyl-CoA. (2E)-5-Methylhexa-2,4-dienoyl-CoA + H2O <=> 3-Hydroxy-5-methylhex-4-enoyl-CoA (R08093, EC 4.2.1.17). Catalysed by enoyl-CoA hydratase: CIK06_06565.
5-Methyl-3-oxo-4-hexenoyl-CoA <=> 3-Methylcrotonyl-CoA. 5-Methyl-3-oxo-4-hexenoyl-CoA + CoA <=> 3-Methylcrotonyl-CoA + Acetyl-CoA (R08095, EC 2.3.1.16). Catalysed by acetyl-CoA acyltransferase: CIK06_08300, CIK06_28400.
4-Hydroxyphenylglyoxylate <=> 4-Hydroxybenzaldehyde. 4-Hydroxyphenylglyoxylate <=> 4-Hydroxybenzaldehyde + CO2 (R02672, EC 4.1.1.7). Catalysed by benzoylformate decarboxylase: CIK06_05380, CIK06_13305.
O-Phospho-L-serine <=> 3-Phosphonooxypyruvate. O-Phospho-L-serine + 2-Oxoglutarate <=> 3-Phosphonooxypyruvate + L-Glutamate (R04173, EC 2.6.1.52). Catalysed by phosphoserine aminotransferase: CIK06_02745.
2,3,4,5-Tetrahydrodipicolinate <=> (2S,4S)-4-Hydroxy-2,3,4,5-tetrahydrodipicolinate. 2,3,4,5-Tetrahydrodipicolinate + NAD+ + H2O <=> (2S,4S)-4-Hydroxy-2,3,4,5-tetrahydrodipicolinate + NADH + H+ (R04198, EC 1.17.1.8). Catalysed by 4-hydroxy-tetrahydrodipicolinate reductase: CIK06_07585.
2,3,4,5-Tetrahydrodipicolinate <=> (2S,4S)-4-Hydroxy-2,3,4,5-tetrahydrodipicolinate. 2,3,4,5-Tetrahydrodipicolinate + NADP+ + H2O <=> (2S,4S)-4-Hydroxy-2,3,4,5-tetrahydrodipicolinate + NADPH + H+ (R04199, EC 1.17.1.8). Catalysed by 4-hydroxy-tetrahydrodipicolinate reductase: CIK06_07585.
Protoanemonin <=> cis-Acetylacrylate. Protoanemonin + H2O <=> cis-Acetylacrylate (R05510, EC 3.1.1.45). Catalysed by carboxymethylenebutenolidase: CIK06_04915, CIK06_14770.
2,3,4,5-Tetrahydrodipicolinate <=> N-Succinyl-2-L-amino-6-oxoheptanedioate. Succinyl-CoA + 2,3,4,5-Tetrahydrodipicolinate + H2O <=> CoA + N-Succinyl-2-L-amino-6-oxoheptanedioate (R04365, EC 2.3.1.117). Catalysed by 2,3,4,5-tetrahydropyridine-2,6-dicarboxylate N-succinyltransferase: dapD (CIK06_24490).
N-Succinyl-LL-2,6-diaminoheptanedioate <=> N-Succinyl-2-L-amino-6-oxoheptanedioate. N-Succinyl-LL-2,6-diaminoheptanedioate + 2-Oxoglutarate <=> N-Succinyl-2-L-amino-6-oxoheptanedioate + L-Glutamate (R04475, EC 2.6.1.17). Catalysed by acetylornithine/N-succinyldiaminopimelate aminotransferase: CIK06_11785; N-succinyldiaminopimelate aminotransferase: CIK06_04405.
cis-4-Carboxymethylenebut-2-en-4-olide <=> 2-Maleylacetate. cis-4-Carboxymethylenebut-2-en-4-olide + H2O <=> 2-Maleylacetate (R03893, EC 3.1.1.45). Catalysed by carboxymethylenebutenolidase: CIK06_04915, CIK06_14770.
1,2-Dichloroethane <=> 2-Chloroethanol. 1,2-Dichloroethane + H2O <=> 2-Chloroethanol + Hydrochloric acid (R05284, EC 3.8.1.5). Catalysed by haloalkane dehalogenase: CIK06_00175.
Chloroacetaldehyde <=> Chloroacetic acid. Chloroacetaldehyde + NAD+ + H2O <=> Chloroacetic acid + NADH + H+ (R05286, EC 1.2.1.3). Catalysed by aldehyde dehydrogenase (NAD+): CIK06_25030.
Chloroacetic acid <=> Glycolate. Chloroacetic acid + H2O <=> Glycolate + Hydrochloric acid (R05287, EC 3.8.1.3). Catalysed by haloacetate dehalogenase: CIK06_17890.
trans-1,3-Dichloropropene <=> trans-3-Chloro-2-propene-1-ol. trans-1,3-Dichloropropene + H2O <=> trans-3-Chloro-2-propene-1-ol + Hydrochloric acid (R05367, EC 3.8.1.5). Catalysed by haloalkane dehalogenase: CIK06_00175.
trans-3-Chloro-2-propene-1-ol <=> trans-3-Chloroallyl aldehyde. trans-3-Chloro-2-propene-1-ol + NAD+ <=> trans-3-Chloroallyl aldehyde + NADH + H+ (R05233, EC 1.1.1.1). Catalysed by alcohol dehydrogenase, propanol-preferring: CIK06_09590.
trans-3-Chloroallyl aldehyde <=> trans-3-Chloroacrylic acid. trans-3-Chloroallyl aldehyde + H2O <=> trans-3-Chloroacrylic acid + 2 H+ (R05237, EC 1.2.1.3). Catalysed by aldehyde dehydrogenase (NAD+): CIK06_25030.
cis-1,3-Dichloropropene <=> cis-3-Chloro-2-propene-1-ol. cis-1,3-Dichloropropene + H2O <=> cis-3-Chloro-2-propene-1-ol + Hydrochloric acid (R05368, EC 3.8.1.5). Catalysed by haloalkane dehalogenase: CIK06_00175.
cis-3-Chloro-2-propene-1-ol <=> cis-3-Chloroallyl aldehyde. cis-3-Chloro-2-propene-1-ol + NAD+ <=> cis-3-Chloroallyl aldehyde + NADH + H+ (R05234, EC 1.1.1.1). Catalysed by alcohol dehydrogenase, propanol-preferring: CIK06_09590.
cis-3-Chloroallyl aldehyde <=> cis-3-Chloroacrylic acid. cis-3-Chloroallyl aldehyde + H2O <=> cis-3-Chloroacrylic acid + 2 H+ (R05238, EC 1.2.1.3). Catalysed by aldehyde dehydrogenase (NAD+): CIK06_25030.
1,3,4,6-Tetrachloro-1,4-cyclohexadiene <=> 2,4,5-Trichloro-2,5-cyclohexadiene-1-ol. 1,3,4,6-Tetrachloro-1,4-cyclohexadiene + H2O <=> 2,4,5-Trichloro-2,5-cyclohexadiene-1-ol + Hydrochloric acid (R05369, EC 3.8.1.5). Catalysed by haloalkane dehalogenase: CIK06_00175.
2,4,5-Trichloro-2,5-cyclohexadiene-1-ol <=> 2,5-Dichloro-2,5-cyclohexadiene-1,4-diol. 2,4,5-Trichloro-2,5-cyclohexadiene-1-ol + H2O <=> 2,5-Dichloro-2,5-cyclohexadiene-1,4-diol + Hydrochloric acid (R05370, EC 3.8.1.5). Catalysed by haloalkane dehalogenase: CIK06_00175.
Phenylacetaldehyde <=> Phenylacetic acid. Phenylacetaldehyde + NAD+ + H2O <=> Phenylacetic acid + NADH + H+ (R02536, EC 1.2.1.39). Catalysed by phenylacetaldehyde dehydrogenase: CIK06_17830.
Benzoylacetyl-CoA <=> Benzoyl-CoA. Benzoylacetyl-CoA + CoA <=> Benzoyl-CoA + Acetyl-CoA (R05506, EC 2.3.1.16). Catalysed by acetyl-CoA acyltransferase: CIK06_08300, CIK06_28400.
3-(3-Hydroxyphenyl)propanoic acid <=> 3-(2,3-Dihydroxyphenyl)propanoate. 3-(3-Hydroxyphenyl)propanoic acid + Oxygen + NADH + H+ <=> 3-(2,3-Dihydroxyphenyl)propanoate + H2O + NAD+ (R06786, EC 1.14.13.127). Catalysed by 3-(3-hydroxy-phenyl)propionate hydroxylase: CIK06_25325.
Phenylpropanoate <=> cis-3-(Carboxy-ethyl)-3,5-cyclo-hexadiene-1,2-diol. Phenylpropanoate + Oxygen + NADH + H+ <=> cis-3-(Carboxy-ethyl)-3,5-cyclo-hexadiene-1,2-diol + NAD+ (R06782, EC 1.14.12.19). Catalysed by 3-phenylpropionate/trans-cinnamate dioxygenase ferredoxin component: CIK06_19655.
cis-2-Chloro-4-carboxymethylenebut-2-en-1,4-olide <=> 2-Chloromaleylacetate. cis-2-Chloro-4-carboxymethylenebut-2-en-1,4-olide + H2O <=> 2-Chloromaleylacetate (R05511, EC 3.1.1.45). Catalysed by carboxymethylenebutenolidase: CIK06_04915, CIK06_14770.
trans-4-Carboxymethylenebut-2-en-4-olide <=> 2-Maleylacetate. trans-4-Carboxymethylenebut-2-en-4-olide + H2O <=> 2-Maleylacetate (R06838, EC 3.1.1.45). Catalysed by carboxymethylenebutenolidase: CIK06_04915, CIK06_14770.
D-Mannonate <=> 2-Dehydro-3-deoxy-D-gluconate. D-Mannonate <=> 2-Dehydro-3-deoxy-D-gluconate + H2O (R05606, EC 4.2.1.8). Catalysed by mannonate dehydratase: CIK06_09820.
Limonene-1,2-epoxide <=> Limonene-1,2-diol. Limonene-1,2-epoxide + H2O <=> Limonene-1,2-diol (R05784, EC 3.3.2.8). Catalysed by limonene-1,2-epoxide hydrolase: CIK06_03515.
2,5-Dichloro-carboxymethylenebut-2-en-4-olide <=> 2,5-Dichloro-4-oxohex-2-enedioate. 2,5-Dichloro-carboxymethylenebut-2-en-4-olide + H2O <=> 2,5-Dichloro-4-oxohex-2-enedioate (R06835, EC 3.1.1.45). Catalysed by carboxymethylenebutenolidase: CIK06_04915, CIK06_14770.
1-Hydroxymethylnaphthalene <=> 1-Naphthaldehyde. 1-Hydroxymethylnaphthalene + NAD+ <=> 1-Naphthaldehyde + NADH + H+ (R06917, EC 1.1.1.1). Catalysed by alcohol dehydrogenase, propanol-preferring: CIK06_09590.
(2-Naphthyl)methanol <=> 2-Naphthaldehyde. (2-Naphthyl)methanol + NAD+ <=> 2-Naphthaldehyde + NADH + H+ (R06927, EC 1.1.1.1). Catalysed by alcohol dehydrogenase, propanol-preferring: CIK06_09590.
2-Phenylacetamide <=> Phenylacetic acid. 2-Phenylacetamide + H2O <=> Phenylacetic acid + Ammonia (R02540, EC 3.5.1.4). Catalysed by amidase: CIK06_05050, CIK06_13250.
alpha-Oxo-benzeneacetic acid <=> Benzaldehyde. alpha-Oxo-benzeneacetic acid <=> Benzaldehyde + CO2 (R01764, EC 4.1.1.7). Catalysed by benzoylformate decarboxylase: CIK06_05380, CIK06_13305.
beta-1,2,3,4,5,6-Hexachlorocyclohexane <=> beta-2,3,4,5,6-Pentachlorocyclohexanol. beta-1,2,3,4,5,6-Hexachlorocyclohexane + H2O <=> beta-2,3,4,5,6-Pentachlorocyclohexanol + Hydrochloric acid (R07669, EC 3.8.1.5). Catalysed by haloalkane dehalogenase: CIK06_00175.
beta-2,3,4,5,6-Pentachlorocyclohexanol <=> beta-2,3,5,6-Tetrachloro-1,4-cyclohexanediol. beta-2,3,4,5,6-Pentachlorocyclohexanol + H2O <=> beta-2,3,5,6-Tetrachloro-1,4-cyclohexanediol + Hydrochloric acid (R07670, EC 3.8.1.5). Catalysed by haloalkane dehalogenase: CIK06_00175.
Benzamide <=> Benzoate. Benzamide + H2O <=> Benzoate + Ammonia (R05590, EC 3.5.1.4). Catalysed by amidase: CIK06_05050, CIK06_13250.
5-Fluoromuconolactone <=> 2-Maleylacetate. 5-Fluoromuconolactone + H2O <=> 2-Maleylacetate + Hydrofluoric acid (R08120, EC 3.1.1.45). Catalysed by carboxymethylenebutenolidase: CIK06_04915, CIK06_14770.
4-Fluoromuconolactone <=> 2-Maleylacetate. 4-Fluoromuconolactone + H2O <=> 2-Maleylacetate + Hydrofluoric acid (R08121, EC 3.1.1.45). Catalysed by carboxymethylenebutenolidase: CIK06_04915, CIK06_14770.
L-Fuconate <=> 2-Dehydro-3-deoxy-L-fuconate. L-Fuconate <=> 2-Dehydro-3-deoxy-L-fuconate + H2O (R03688, EC 4.2.1.68). Catalysed by L-fuconate dehydratase: CIK06_15400.
2,3,5-Trichlorodienelactone <=> 2,3,5-Trichloromaleylacetate. 2,3,5-Trichlorodienelactone + H2O <=> 2,3,5-Trichloromaleylacetate (R09136, EC 3.1.1.45). Catalysed by carboxymethylenebutenolidase: CIK06_04915, CIK06_14770.
3-Chloro-2-methyldienelactone <=> 3-Chloro-2-methylmaleylacetate. 3-Chloro-2-methyldienelactone + H2O <=> 3-Chloro-2-methylmaleylacetate (R09220, EC 3.1.1.45). Catalysed by carboxymethylenebutenolidase: CIK06_04915, CIK06_14770.
2-Chloro-5-methyl-cis-dienelactone <=> 2-Chloro-5-methylmaleylacetate. 2-Chloro-5-methyl-cis-dienelactone + H2O <=> 2-Chloro-5-methylmaleylacetate (R09222, EC 3.1.1.45). Catalysed by carboxymethylenebutenolidase: CIK06_04915, CIK06_14770.
(4S)-Limonene-1,2-epoxide <=> (1R,2R,4S)-Limonene-1,2-diol. (4S)-Limonene-1,2-epoxide + H2O <=> (1R,2R,4S)-Limonene-1,2-diol (R09387, EC 3.3.2.8). Catalysed by limonene-1,2-epoxide hydrolase: CIK06_03515.
Methanesulfonic acid <=> Sulfite. Methanesulfonic acid + Reduced FMN + Oxygen <=> FMN + Sulfite + H2O + Formaldehyde (R10206, EC 1.14.14.34, 1.14.14.5). Catalysed by FMN reductase: ssuE (CIK06_12165), CIK06_27550.
3,24-Dioxocholest-4-en-26-oyl-CoA <=> 3-Oxochol-4-en-24-oyl-CoA. 3,24-Dioxocholest-4-en-26-oyl-CoA + CoA <=> 3-Oxochol-4-en-24-oyl-CoA + Propanoyl-CoA (R13467, EC 2.3.1.16). Catalysed by acetyl-CoA acyltransferase: CIK06_08300, CIK06_28400.
3,22-Dioxochol-4-en-24-oyl-CoA <=> 3-Oxopregnene-20-carboxyl-CoA. 3,22-Dioxochol-4-en-24-oyl-CoA + CoA <=> 3-Oxopregnene-20-carboxyl-CoA + Acetyl-CoA (R13471, EC 2.3.1.16). Catalysed by acetyl-CoA acyltransferase: CIK06_08300, CIK06_28400.
3-[(3aS,4S,5R,7aS)-5-Hydroxy-7a-methyl-1-oxooctahydro-1H-inden-4-yl]-3-oxopropanoyl-CoA <=> (3aS,4S,5R,7aS)-5-Hydroxy-7a-methyl-1-oxooctahydro-1H-indene-4-carboxyl-CoA + Acetyl-CoA. 3-[(3aS,4S,5R,7aS)-5-Hydroxy-7a-methyl-1-oxooctahydro-1H-inden-4-yl]-3-oxopropanoyl-CoA + CoA <=> (3aS,4S,5R,7aS)-5-Hydroxy-7a-methyl-1-oxooctahydro-1H-indene-4-carboxyl-CoA + Acetyl-CoA (R13479, EC 2.3.1.16). Catalysed by acetyl-CoA acyltransferase: CIK06_08300, CIK06_28400.
9-Carboxy-6-methyl-3,7-dioxononanoyl-CoA <=> 7-Carboxy-4-methyl-5-oxoheptanoyl-CoA. 9-Carboxy-6-methyl-3,7-dioxononanoyl-CoA + CoA <=> 7-Carboxy-4-methyl-5-oxoheptanoyl-CoA + Acetyl-CoA (R13483, EC 2.3.1.16). Catalysed by acetyl-CoA acyltransferase: CIK06_08300, CIK06_28400.

[Other genes on the map]
CIK06_13500: carnitine dehydratase [K01796; EC 5.1.99.4]
CIK06_17790: carnitine dehydratase [K01796; EC 5.1.99.4]
CIK06_23740: hypothetical protein [K03417; EC 4.1.3.30]
CIK06_03890: theronine dehydrogenase [K22969; EC 1.1.1.47]

[Modules complete in this genome]
Pentose phosphate pathway (Pentose phosphate cycle) (M00004)
Pentose phosphate pathway, oxidative phase, glucose-6P => ribulose-5P (M00006)
Pentose phosphate pathway, non-oxidative phase, fructose-6P => ribose-5P (M00007)
Phosphate acetyltransferase-acetate kinase pathway, acetyl-CoA => acetate (M00579)
CAM (Crassulacean acid metabolism), dark (M00168)

[Related pathways]
Glycolysis / Gluconeogenesis; Citrate cycle (TCA cycle); Pentose phosphate pathway; Fructose and mannose metabolism; Ascorbate and aldarate metabolism; Purine metabolism; Glycine, serine and threonine metabolism; Lysine biosynthesis; Lysine degradation; Tyrosine metabolism; Phenylalanine metabolism; Chlorocyclohexane and chlorobenzene degradation; Benzoate degradation; Fluorobenzoate degradation; Inositol phosphate metabolism; Pyruvate metabolism; Dioxin degradation; Xylene degradation; Toluene degradation; Chloroalkane and chloroalkene degradation; Naphthalene degradation; Aminobenzoate degradation; Glyoxylate and dicarboxylate metabolism; Styrene degradation; Methane metabolism; Carbon fixation by Calvin cycle; Other carbon fixation pathways; Vitamin B6 metabolism; Nicotinate and nicotinamide metabolism; Limonene degradation; Pinene, camphor and geraniol degradation; Nitrogen metabolism; Sulfur metabolism
